Vitamin B2 metabolism in Fusobacterium periodonticum 2 1 31
Subsystem of AGORA2 Fusobacterium periodonticum 2 1 31, a genome-scale metabolic model of Fusobacterium periodonticum 2 1 31, version 2.01. It holds 11 reactions and 7 genes.

reaction | equation | compartment | EC | gene rule | PMID
DB4PS: 3,4-Dihydroxy-2-butanone-4-phosphate synthase | D-ribulose 5-phosphate(2-) -> 3,4-dihydroxy-2-butanone 4-phosphate + Formate + H+ | cytosol | 4.1.99.12 | 469599.3.peg.2238 | -
RBFSa: riboflavin synthase | 4-(1-D-Ribitylamino)-5-aminouracil + 3,4-dihydroxy-2-butanone 4-phosphate -> 6,7-Dimethyl-8-(1-D-ribityl)lumazine + 2 H2O + phosphate | cytosol | 2.5.1.9 | 469599.3.peg.1820 | -
RBFSb: riboflavin synthase | 2 6,7-Dimethyl-8-(1-D-ribityl)lumazine -> 4-(1-D-Ribitylamino)-5-aminouracil + Riboflavin | cytosol | 2.5.1.9 | 469599.3.peg.2239 | -
RBFK: Riboflavin Kinase | ATP + Riboflavin -> ADP + FMN + H+ | cytosol | 2.7.1.26 | 469599.3.peg.791 | -
FMNAT: FMN Adenylyltransferase | ATP + FMN + H+ -> FAD + Diphosphate | cytosol | 2.7.7.2 | 469599.3.peg.791 | -
FERO: Ferroxidase | 4 Fe2+ + 4 H+ + O2 -> 4 Fe3+ + 2 H2O | cytosol | 1.16.3.1 | 469599.3.peg.1473 | -
GTPCII: GTP cyclohydrolase II | GTP + 3 H2O -> 2,5-Diamino-6-hydroxy-4-(5-phosphoribosylamino)-pyrimidine + Formate + 2 H+ + Diphosphate | cytosol | 3.5.4.25 | 469599.3.peg.2238 | -
DHPPDA: diaminohydroxyphosphoribosylaminopyrimidine deaminase | 2,5-Diamino-6-hydroxy-4-(5-phosphoribosylamino)-pyrimidine + H2O + H+ -> 5-Amino-6-(5-phosphoribosylamino)uracil + Ammonium | cytosol | 3.5.4.26 | 469599.3.peg.1821 | -
APRAUR: 5-amino-6-(5-phosphoribosylamino)uracil reductase | 5-Amino-6-(5-phosphoribosylamino)uracil + H+ + NADPH -> 5-Amino-6-(5-phosphoribitylamino)uracil + NADP+ | cytosol | 1.1.1.193 | 469599.3.peg.1821 | -
PMDPHT: pyrimidine phosphatase | 5-Amino-6-(5-phosphoribitylamino)uracil + H2O -> 4-(1-D-Ribitylamino)-5-aminouracil + phosphate | cytosol | 3.1.3.- | - | -
GTPDPK: GTP diphosphokinase | ATP + GTP -> AMP + Guanosine 3-diphosphate 5-triphosphate + H+ | cytosol | 2.7.6.5 | 469599.3.peg.1038 | -